Cardiolipin Biosynthesis CL(20:2(11Z,14Z)/20:3(11Z,14Z,17Z)/16:0/18:2(9Z,12Z)) (SMP0248434)

Organism: Homo sapiens
Category: Metabolite Pathway / Metabolic

Reactions among these elements
1. Dihydroxyacetone phosphate + NADH => Glycerol 3-phosphate + NAD; catalysed by Glycerol-3-phosphate dehydrogenase [NAD(+)], cytoplasmic (GPD1)
2. Eicosadienoyl-CoA + Glycerol 3-phosphate => Coenzyme A + LysoPA(20:2(11Z,14Z)/0:0); catalysed by Glycerol-3-phosphate acyltransferase (GPAM)

Proteins
Glycerol-3-phosphate dehydrogenase [NAD(+)], cytoplasmic (GPD1, P21695); 1-Acyl-sn-glycerol-3-phosphate acyltransferase epsilon (AGPAT5, Q9NUQ2); Phosphatidate cytidylyltransferase 2 (CDS2, O95674); CDP-diacylglycerol--glycerol-3-phosphate 3-phosphatidyltransferase, mitochondrial (PGS1, Q32NB8); Phosphatidylglycerophosphatase and protein-tyrosine phosphatase 1 (PTPMT1, Q8WUK0); Cardiolipin synthase (CRLS1, Q9UJA2); Glycerol-3-phosphate acyltransferase

Genes in the diagram
GPAM

Metabolites
CDP-DG(16:0/18:2(9Z,12Z)); Coenzyme A; Cytidine monophosphate; Cytidine triphosphate; Dihydroxyacetone phosphate; Eicosadienoyl-CoA; Eicosatrienoyl-CoA; Glycerol 3-phosphate; Hydrogen Ion; LysoPA(20:2(11Z,14Z)/0:0); NAD; NADH; PG(16:0/16:0); Phosphate; Pyrophosphate; Water

Description
Cardiolipin (CL) is an important component of the inner mitochondrial membrane where it constitutes about 20% of the total lipid composition. It is essential for the optimal function of numerous enzymes that are involved in mitochondrial energy metabolism (Wikipedia). Cardiolipin biosynthesis occurs mainly in the mitochondria, but there also exists an alternative synthesis route for CDP-diacylglycerol that takes place in the endoplasmic reticulum. This second route may supplement this pathway. All membrane-localized enzymes are coloured dark green in the image. First, dihydroxyacetone phosphate (or glycerone phosphate) from glycolysis is used by the cytosolic enzyme glycerol-3-phosphate dehydrogenase [NAD(+)] to synthesize sn-glycerol 3-phosphate. Second, the mitochondrial outer membrane enzyme glycerol-3-phosphate acyltransferase esterifies an acyl-group to the sn-1 position of sn-glycerol 3-phosphate to form 1-acyl-sn-glycerol 3-phosphate (lysophosphatidic acid or LPA). Third, the enzyme 1-acyl-sn-glycerol-3-phosphate acyltransferase converts LPA into phosphatidic acid (PA or 1,2-diacyl-sn-glycerol 3-phosphate) by esterifying an acyl-group to the sn-2 position of the glycerol backbone. PA is then transferred to the inner mitochondrial membrane to continue cardiolipin synthesis. Fourth, magnesium-dependent phosphatidate cytidylyltransferase catalyzes the conversion of PA into CDP-diacylglycerol. Fifth, CDP-diacylglycerol--glycerol-3-phosphate 3-phosphatidyltransferase synthesizes phosphatidylglycerophosphate (PGP). Sixth, phosphatidylglycerophosphatase and protein-tyrosine phosphatase dephosphorylates PGP to form phosphatidylglycerol (PG). Last, cardiolipin synthase catalyzes the synthesis of cardiolipin by transferring a phosphatidyl group from a second CDP-diacylglycerol to PG. It requires a divalent metal cation cofactor.

References
PMID 16678169, PMID 21173190, PMID 22409430, PMID 18238778, PMID 24549054, PMID 7772607, PMID 14702039, PMID 17974005